One subsystem of KBase model GCF_000091125.1, a genome-scale metabolic model of Sphingobium indicum UT26S: 3 reactions and 5 genes.
The model file names no subsystems; reactions are grouped by the subsystem or pathway that their identifiers have in BiGG, VMH, KEGG or MetaCyc, so a group may be only a fragment of its pathway.

- L-Alanine + H+ + Pimeloyl-CoA → CoA + CO2 + 8-Amino-7-oxononanoate in the cytosol. 6-Carboxyhexanoyl-CoA:L-alanine C-carboxyhexanoyltransferase (decarboxylating) (EC 2.3.1.47), encoded by spt and SJA_RS01330.
- S-Adenosyl-L-methionine + 8-Amino-7-oxononanoate ⇌ 7-8-Diaminononanoate + S-Adenosyl-4-methylthio-2-oxobutanoate in the cytosol. S-Adenosyl-L-methionine:8-amino-7-oxononanoate aminotransferase (EC 2.6.1.62), encoded by SJA_RS01310.
- ATP + CO2 + 7-8-Diaminononanoate → ADP + Phosphate + 3 H+ + Dethiobiotin in the cytosol. 7,8-Diaminononanoate:carbon-dioxide cyclo-ligase (EC 6.3.3.3), encoded by bioD and SJA_RS11345.

Genes: SJA_RS01310, bioD, SJA_RS11345, spt, SJA_RS01330

Subsystem: Biotin metabolism